Phenylpropanoid biosynthesis in Xanthomonas oryzae pv. oryzae (strain PXO99A)
Subsystem of Path2Models BMID000000140806, a genome-scale metabolic model of Xanthomonas oryzae pv. oryzae (strain PXO99A). It holds 1 reaction and 5 genes.
The model assigns no subsystems; reactions are grouped by the KEGG pathway of their KEGG reaction, so a group may be only a fragment of its pathway. Arrows are two-way because the pipeline did not curate directions.

- H2O + cis-beta-D-glucosyl-2-hydroxycinnamate <=> cis-2-coumarate + D-glucopyranose in the intracellular. beta-D-Glucosyl-2-coumarinate glucohydrolase (EC 3.2.1.21), encoded by PXO_00676 or PXO_00680 or PXO_01638 or PXO_03856 or PXO_04104.

Genes: PXO_00676, PXO_00680, PXO_01638, PXO_03856, PXO_04104